AGORA2 Streptococcus mutans U2B: Unassigned
Organism: Streptococcus mutans U2B
4 reactions and 9 genes.

1. Oxaloacetate Decarboxylase (OAADC), EC 1.1.1.38, 1.1.1.40, 4.1.1.-, 4.1.1.3
   H+ + Oxaloacetate → CO2 + Pyruvate  (cytosol)
   Genes: SMU101_RS02680 or SMU101_RS02645 or SMU101_RS02650 or (SMU101_RS00585 or WP_019319385.1)

2. ATP:(R)-Glycerate 3-Phosphotransferase Ec:2.7.1.31 (r0339)
   ATP + D-glycerate → 3-Phospho-D-glycerate + ADP + H+  (cytosol)
   Genes: (SMU101_RS02830 or WP_002263192.1) or SMU101_RS04625

3. Isocitrate:NADP+ Oxidoreductase (Decarboxylating) Ec:1.1.1.42 (r0422)
   Isocitrate + NADP+ ⇌ oxalatosuccinate(3-) + H+ + NADPH  (cytosol)
   Genes: SMU101_RS09320

4. Oxalosuccinate:NADP+ Oxidoreductase (Decarboxylating) Ec:1.1.1.42 (r0082)
   oxalatosuccinate(3-) + H+ → 2-Oxoglutarate + CO2  (cytosol)
   Genes: SMU101_RS09320